One subsystem of KBase model GCF_000017685.1, a genome-scale metabolic model of Leptospira biflexa serovar Patoc strain 'Patoc 1 (Paris)': 11 reactions and 11 genes.
The model file names no subsystems; reactions are grouped by the subsystem or pathway that their identifiers have in BiGG, VMH, KEGG or MetaCyc, so a group may be only a fragment of its pathway.

1. (S)-malate:NAD+ oxidoreductase, EC 1.1.1.299, 1.1.1.37
   NAD + L-Malate <=> NADH + Oxaloacetate + H+  (cytosol)
   Genes: LEPBI_RS05610

2. acetyl-CoA:oxaloacetate C-acetyltransferase (thioester-hydrolysing), EC 2.3.3.1, 2.3.3.16, 2.3.3.3
   H2O + Acetyl-CoA + Oxaloacetate => CoA + H+ + Citrate  (cytosol)
   Genes: LEPBI_RS13235 and LEPBI_RS05120

3. citrate hydro-lyase (cis-aconitate-forming), EC 4.2.1.3, 4.2.1.4
   Citrate <=> H2O + cis-Aconitate  (cytosol)
   Genes: LEPBI_RS18275

4. isocitrate hydro-lyase (cis-aconitate-forming), EC 4.2.1.3
   Isocitrate <=> H2O + cis-Aconitate  (cytosol)
   Genes: LEPBI_RS18275

5. Succinate:CoA ligase (ADP-forming), EC 6.2.1.5
   ATP + CoA + Succinate <=> ADP + Phosphate + Succinyl-CoA  (cytosol)
   Genes: LEPBI_RS10160 and LEPBI_RS10155

6. succinyl-CoA:enzyme N6-(dihydrolipoyl)lysine S-succinyltransferase, EC 2.3.1.61
   Succinyl-CoA + Dihydrolipoamide <=> CoA + S-Succinyldihydrolipoamide  (cytosol)
   Genes: LEPBI_RS05195

7. 3-Carboxy-1-hydroxypropyl-ThPP:lipoamde, EC 1.2.4.2
   Lipoamide + 3-Carboxy-1-hydroxypropyl-ThPP <=> TPP + S-Succinyldihydrolipoamide  (cytosol)
   Genes: LEPBI_RS05185

8. 2-Oxoglutarate:Thiamin diphosphate 2-oxidoreductase(decarboxylating, EC 1.2.4.2
   2-Oxoglutarate + TPP + H+ => CO2 + 3-Carboxy-1-hydroxypropyl-ThPP  (cytosol)
   Genes: LEPBI_RS05185

9. (S)-malate hydro-lyase (fumarate-forming), EC 4.2.1.2
   L-Malate <=> H2O + Fumarate  (cytosol)
   Genes: LEPBI_RS15355 or LEPBI_RS15325

10. Isocitrate:NADP+ oxidoreductase (decarboxylating), EC 1.1.1.42
   NADP + Isocitrate <=> NADPH + H+ + Oxalosuccinate  (cytosol)
   Genes: LEPBI_RS14165

11. oxalosuccinate carboxy-lyase (2-oxoglutarate-forming), EC 1.1.1.42, 4.1.1.-
   H+ + Oxalosuccinate => CO2 + 2-Oxoglutarate  (cytosol)
   Genes: LEPBI_RS14165

Genes: LEPBI_RS14165, LEPBI_RS05185, LEPBI_RS05195, LEPBI_RS05610, LEPBI_RS10160, LEPBI_RS10155, LEPBI_RS15355, LEPBI_RS15325, LEPBI_RS18275, LEPBI_RS13235, LEPBI_RS05120

Subsystem: Citrate cycle (TCA cycle)